AGORA2 Delftia acidovorans CCUG 274B: CoA synthesis
Organism: Delftia acidovorans CCUG 274B
12 reactions and 14 genes.

1. acyl-carrier protein synthase (ACPS1), EC 2.7.8.7
   apoprotein + CoA -> acyl carrier protein + H+ + adenosine 3,5-bismonophosphate(4-)  (cytosol)
   Genes: HMPREF9701_RS03335

2. ATP:Pantothenate 4-Phosphotransferase (r0578), EC 2.7.1.33
   ATP + pantetheine <-> ADP + H+ + Pantetheine 4-phosphate  (cytosol)
   Genes: 883101.3.1603_9.peg

3. Phosphopantetheine Adenylyltransferase (Ec 2.7.7.3) (PTPAT)
   ATP + H+ + Pantetheine 4-phosphate -> Dephospho-CoA + Diphosphate  (cytosol)
   Genes: 883101.3.4495_15.peg

4. Dephospho Coenzyme A Kinase (DPCOAK), EC 2.7.1.24
   ATP + Dephospho-CoA -> ADP + CoA + H+  (cytosol)
   Genes: 883101.3.681_12.peg

5. 2 dehydropantoate formaldehyde lyase 3 methyl 2 oxobutanoate forming (2DHPL)
   2-Dehydropantoate <-> 3-methyl-2-oxobutanoate + formaldehyde  (cytosol)
   Genes: HMPREF9701_RS04160

6. 3-methyl-2-oxobutanoate hydroxymethyltransferase (MOHMT), EC 2.1.2.11
   3-methyl-2-oxobutanoate + H2O + 5,10-Methylenetetrahydrofolate -> 2-Dehydropantoate + 5,6,7,8-Tetrahydrofolate  (cytosol)
   Genes: 883101.3.4476.peg

7. 2-dehydropantoate 2-reductase (DPR), EC 1.1.1.169
   2-Dehydropantoate + H+ + NADPH -> NADP+ + (R)-Pantoate  (cytosol)
   Genes: 883101.3.2838.peg or 883101.3.3228.peg or 883101.3.4505.peg or 883101.3.6218.peg

8. pantothenate synthase (PANTS), EC 6.3.2.1
   beta-alanine + ATP + (R)-Pantoate -> AMP + H+ + (R)-Pantothenate + Diphosphate  (cytosol)
   Genes: 883101.3.3598.peg or 883101.3.4477.peg

9. Pantothenate Kinase (PNTK), EC 2.7.1.33
   ATP + (R)-Pantothenate -> D-4-Phosphopantothenate + ADP + H+  (cytosol)
   Genes: 883101.3.1603_9.peg

10. Phosphopantothenate-Cysteine Ligase (PPNCL3), EC 6.3.2.-, 6.3.2.5
   D-4-Phosphopantothenate + ATP + L-cysteine -> N-((R)-4-Phosphopantothenoyl)-L-cysteine + AMP + H+ + Diphosphate  (cytosol)
   Genes: HMPREF9701_RS02575

11. Phosphopantothenoylcysteine Decarboxylase (PPCDC), EC 4.1.1.36
   N-((R)-4-Phosphopantothenoyl)-L-cysteine + H+ -> CO2 + Pantetheine 4-phosphate  (cytosol)
   Genes: 883101.3.2897.peg

12. (R)-4-Phosphopantothenate:L-Cysteine Ligase Ec:6.3.2.5 (r0671)
   D-4-Phosphopantothenate + CTP + L-cysteine -> N-((R)-4-Phosphopantothenoyl)-L-cysteine + CMP + H+ + Diphosphate  (cytosol)
   Genes: 883101.3.2897.peg

Genes: HMPREF9701_RS04160, HMPREF9701_RS03335, 883101.3.681_12.peg, 883101.3.2838.peg, 883101.3.3228.peg, 883101.3.4505.peg, 883101.3.6218.peg, 883101.3.4476.peg, 883101.3.3598.peg, 883101.3.4477.peg, 883101.3.1603_9.peg, 883101.3.2897.peg, HMPREF9701_RS02575, 883101.3.4495_15.peg